Evidenced-Zma-Model_SEED_model (cropsinsilico/tissue-specific-FBA-models): Amino sugar and nucleotide sugar metabolism
Organism: Zea mays
12 reactions and 35 genes.
The model file names no subsystems; reactions are grouped by the subsystem or pathway that their identifiers have in BiGG, VMH, KEGG or MetaCyc, so a group may be only a fragment of its pathway.

1. UDP-glucose 4 6-hydro-lyase UDP-4-dehydro-6-deoxy-D-glucose-forming, EC 4.2.1.76
   UDP-glucose => UDP-4-oxo-6-deoxy-D-glucose + H2O  (cytosol_0)
   Genes: GRMZM2G166767_T02.CDS or GRMZM2G044281_T03.CDS or GRMZM2G044281_T02.CDS or GRMZM2G044281_T01.CDS or GRMZM2G166767_T01.CDS

2. UDP-D-glucuronate carboxy-lyase UDP-D-apiose-forming, EC 4.1.1.-
   UDPglucuronate + H+ => UDP-apiose + CO2  (cytosol_0)
   Genes: GRMZM2G167872_T01.CDS or GRMZM2G167872_T02.CDS or GRMZM2G063949_T01.CDS

3. UDP-L-arabinose 4-epimerase, EC 5.1.3.5
   UDP-L-arabinose <=> UDP-xylose  (cytosol_0)
   Genes: GRMZM5G830983_T04.CDS or GRMZM2G000632_T03.CDS or GRMZM5G830983_T03.CDS or GRMZM2G000632_T01.CDS or GRMZM2G000632_T04.CDS or GRMZM5G830983_T02.CDS or GRMZM2G000632_T02.CDS or GRMZM5G830983_T01.CDS

4. UTP:alpha-D-xylose-1-phosphate uridylyltransferase, EC 2.7.7.11
   alpha-D-Xylose 1-phosphate + UTP <=> PPi + UDP-xylose  (cytosol_0)
   Genes: GRMZM2G116586_T01.CDS or GRMZM2G161493_T01.CDS or GRMZM2G161493_T02.CDS or GRMZM2G116586_T02.CDS

5. UDP-D-xylose 4-epimerase g0, EC 5.1.3.5
   UDP-L-arabinose <=> UDP-xylose  (Golgi_0)
   Genes: GRMZM5G830983_T04.CDS or GRMZM5G830983_T02.CDS or GRMZM5G830983_T03.CDS or GRMZM5G830983_T01.CDS

6. UDP-6-sulfo-6-deoxyglucose sulfohydrolase, EC 3.13.1.1
   Sulfite + UDP-glucose => H2O + UDP-6-sulfoquinovose  (cytosol_0)
   Genes: GRMZM2G053322_T01.CDS

7. UDPsulfoquinovose synthase d0, EC 3.13.1.1
   Sulfite + UDP-glucose => H2O + UDP-6-sulfoquinovose  (plastid_0)
   Genes: GRMZM2G053322_T01.CDS

8. ATP:L-arabinose 1-phosphotransferase, EC 2.7.1.46
   ATP + alpha-L-Arabinose <=> ADP + beta-L-Arabinose 1-phosphate + H+  (cytosol_0)
   Genes: GRMZM2G098900_T02.CDS or GRMZM2G098900_T01.CDS or GRMZM2G165931_T01.CDS

9. Acetyl-CoA:D-glucosamine-6-phosphate N-acetyltransferase, EC 2.3.1.4
   Acetyl-CoA + D-Glucosamine phosphate => N-Acetyl-D-glucosamine 6-phosphate + CoA + H+  (cytosol_0)
   Genes: unknown gene

10. N-Acetyl-D-glucosamine 1-phosphate 1,6-phosphomutase, EC 5.4.2.3
   N-Acetyl-D-glucosamine 6-phosphate <=> 2-acetamido-2-deoxy-1-O-phosphonato-alpha-D-glucopyranose  (cytosol_0)
   Genes: GRMZM2G166597_T01.CDS

11. UTP:N-acetyl-alpha-D-glucosamine-1-phosphate uridylyltransferase, EC 2.7.7.23
   UTP + 2-acetamido-2-deoxy-1-O-phosphonato-alpha-D-glucopyranose <=> PPi + UDP-N-acetylglucosamine  (cytosol_0)
   Genes: GRMZM2G019986_T03.CDS or GRMZM2G155729_T03.CDS or GRMZM2G044629_T03.CDS or GRMZM2G044629_T01.CDS or GRMZM2G155729_T01.CDS or GRMZM2G044629_T02.CDS or GRMZM2G019986_T04.CDS or GRMZM2G019986_T01.CDS or GRMZM2G155729_T02.CDS or GRMZM2G019986_T02.CDS

12. UTP:1-Phospho-alpha-D-galacturonate uridylyltransferase, EC 2.7.7.-
   PPi + UDPgalacturonate => UTP + D-Galacturonate 1-phosphate  (cytosol_0)
   Genes: unknown gene

Genes: GRMZM2G166767_T02.CDS, GRMZM2G044281_T03.CDS, GRMZM2G044281_T02.CDS, GRMZM2G044281_T01.CDS, GRMZM2G166767_T01.CDS, GRMZM2G019986_T03.CDS, GRMZM2G155729_T03.CDS, GRMZM2G044629_T03.CDS, GRMZM2G044629_T01.CDS, GRMZM2G155729_T01.CDS, GRMZM2G044629_T02.CDS, GRMZM2G019986_T04.CDS, GRMZM2G019986_T01.CDS, GRMZM2G155729_T02.CDS, GRMZM2G019986_T02.CDS, GRMZM2G167872_T01.CDS, GRMZM2G167872_T02.CDS, GRMZM2G063949_T01.CDS, GRMZM2G116586_T01.CDS, GRMZM2G161493_T01.CDS, GRMZM2G161493_T02.CDS, GRMZM2G116586_T02.CDS, GRMZM5G830983_T04.CDS, GRMZM2G000632_T03.CDS, GRMZM5G830983_T03.CDS, GRMZM2G000632_T01.CDS, GRMZM2G000632_T04.CDS, GRMZM5G830983_T02.CDS, GRMZM2G000632_T02.CDS, GRMZM5G830983_T01.CDS, GRMZM2G166597_T01.CDS, GRMZM2G053322_T01.CDS, GRMZM2G098900_T02.CDS, GRMZM2G098900_T01.CDS, GRMZM2G165931_T01.CDS